Mycobacterium_SEED_model (GalanVE/MeIA_2025_Bioinformatica): Fluorobenzoate degradation
Organism: an organism or community that the file does not name
3 reactions and 1 gene.
The model file names no subsystems; reactions are grouped by the subsystem or pathway that their identifiers have in BiGG, VMH, KEGG or MetaCyc, so a group may be only a fragment of its pathway.

1. 3 fluorocyclohexadiene cis cis 1 2 diol 1 carboxylate NAD plus oxidoreductase decarboxylating (rxn07899_c0), EC 1.3.1.25
   NAD + 3-Fluorocyclohexadiene-cis,cis-1,2-diol-1-carboxylate <-> NADH + CO2 + 3-Fluorocatechol  (cytosol_0)
   Genes: fig|6666666.1447716.peg.299

2. 4 fluorocyclohexadiene cis cis 1 2 diol 1 carboxylate NAD plus oxidoreductase decarboxylating (rxn07901_c0), EC 1.3.1.25
   NAD + 4-Fluorocyclohexadiene-cis,cis-1,2-diol-1-carboxylate <-> NADH + CO2 + 4-Fluorocatechol  (cytosol_0)
   Genes: fig|6666666.1447716.peg.299

3. 5 Fluorocyclohexadiene cis cis 1 2 diol 1 carboxylate NAD plus oxidoreductase decarboxylating (rxn07900_c0), EC 1.3.1.25
   NAD + 5-Fluorocyclohexadiene-cis,cis-1,2-diol-1-carboxylate <-> NADH + CO2 + 4-Fluorocatechol  (cytosol_0)
   Genes: fig|6666666.1447716.peg.299